mit1002_rast_omegga.mdl (wosnat/alteromonas_curation_feb2025): Alanine, aspartate and glutamate metabolism
Organism: an organism or community that the file does not name
13 reactions and 16 genes.
The model file names no subsystems; reactions are grouped by the subsystem or pathway that their identifiers have in BiGG, VMH, KEGG or MetaCyc, so a group may be only a fragment of its pathway.

1. N-Acetyl-L-aspartate amidohydrolase (rxn00345_c0), EC 3.5.1.15
   H2O + N-Acetyl-L-aspartate <-> Acetate + L-Aspartate  (cytosol)
   Genes: 2912_gene

2. L-Aspartic acid:oxygen oxidoreductase (deaminating) (rxn00262_c0), EC 1.4.3.2, 1.4.3.16
   H2O + O2 + L-Aspartate -> NH3 + H2O2 + Oxaloacetate  (cytosol)
   Genes: 2630_gene

3. L-Aspartate:2-oxoglutarate aminotransferase (rxn00260_c0), EC 2.6.1.1
   2-Oxoglutarate + L-Aspartate <-> L-Glutamate + Oxaloacetate  (cytosol)
   Genes: 2183_gene

4. L-Alanine:2-oxoglutarate aminotransferase (rxn00191_c0), EC 2.6.1.2
   2-Oxoglutarate + L-Alanine <-> Pyruvate + L-Glutamate  (cytosol)
   Genes: 2222_gene

5. L-Alanine:glyoxylate aminotransferase (rxn00272_c0), EC 2.6.1.44
   L-Alanine + Glyoxalate <-> Pyruvate + Glycine  (cytosol)
   Genes: 1940_gene

6. L-Alanine:NAD+ oxidoreductase (deaminating) (rxn00278_c0), EC 1.4.1.1
   H2O + NAD + L-Alanine <-> NADH + NH3 + Pyruvate + H+  (cytosol)
   Genes: 2098_gene

7. L-Glutamate:NAD+ oxidoreductase (deaminating) (rxn00182_c0), EC 1.4.1.2, 1.4.1.3, 1.4.1.4
   H2O + NAD + L-Glutamate <-> NADH + NH3 + 2-Oxoglutarate + H+  (cytosol)
   Genes: 1953_gene

8. L-Glutamate:NADP+ oxidoreductase (deaminating) (rxn00184_c0), EC 1.4.1.3, 1.4.1.4
   H2O + NADP + L-Glutamate <-> NADPH + NH3 + 2-Oxoglutarate + H+  (cytosol)
   Genes: 281_gene or 3034_gene or (3033_gene and 868_gene)

9. L-Glutamate:NADP+ oxidoreductase (transaminating) (rxn00085_c0), EC 1.4.1.13
   NADP + 2 L-Glutamate <-> NADPH + 2-Oxoglutarate + L-Glutamine + H+  (cytosol)
   Genes: 3033_gene and 3034_gene and 868_gene

10. L-aspartate:L-glutamine amido-ligase (AMP-forming) (rxn00416_c0), EC 6.3.5.4
   H2O + ATP + L-Aspartate + L-Glutamine -> PPi + AMP + L-Glutamate + 2 H+ + L-Asparagine  (cytosol)
   Genes: 2756_gene

11. L-Glutamate:ammonia ligase (ADP-forming) (rxn00187_c0), EC 6.3.1.2
   ATP + NH3 + L-Glutamate -> ADP + Phosphate + L-Glutamine + H+  (cytosol)
   Genes: 3079_gene

12. L-Glutamine amidohydrolase (rxn00189_c0), EC 6.3.5.5, 3.5.1.2, 6.3.5.4, 3.5.1.38
   H2O + L-Glutamine -> NH3 + L-Glutamate  (cytosol)
   Genes: 1414_gene and 1413_gene

13. (S)-1-pyrroline-5-carboxylate:NADP+ oxidoreductase (rxn00504_c0), EC 1.5.1.12
   2 H2O + NADP + 1-Pyrroline-5-carboxylate <-> NADPH + L-Glutamate + H+  (cytosol)
   Genes: 617_gene

Genes: 2630_gene, 2756_gene, 2222_gene, 2912_gene, 1940_gene, 1953_gene, 3079_gene, 1414_gene, 1413_gene, 281_gene, 3034_gene, 3033_gene, 868_gene, 2098_gene, 2183_gene, 617_gene